Secondary transporters in an organism or community that the file does not name
Subsystem of 895_or_mb1_mdr_rdr_dp_mb2_lib_bz_fix (JorgeAEP/JorgeEspejel_MasterThesis), a genome-scale metabolic model of an organism or community that the file does not name. It holds 5 reactions and 2 genes.
The model file names no subsystems; reactions are grouped by the subsystem or pathway that their identifiers have in BiGG, VMH, KEGG or MetaCyc, so a group may be only a fragment of its pathway.

1. CAt6
   Calcium [cytosol] + Sodium [extracellular space] <=> Calcium [extracellular space] + Sodium [cytosol]

2. GALt2_3
   Beta D-Galactose [extracellular space] + H+ [extracellular space] => Beta D-Galactose [cytosol] + H+ [cytosol]

3. NAt6
   H+ [extracellular space] + Sodium [extracellular space] => H+ [cytosol] + Sodium [cytosol]
   Genes: OKGECE_01363

4. D sorbitol transport in via proton symport (SBTt2)
   H+ [extracellular space] + D-Sorbitol [extracellular space] => H+ [cytosol] + D-Sorbitol [cytosol]

5. Major Facilitator(MFS) TCDB:2.A.1.14.6 (r2136)
   Sodium [extracellular space] + Phosphate [extracellular space] => Sodium [cytosol] + Phosphate [cytosol]
   Genes: OKGECE_00960

Genes: OKGECE_01363, OKGECE_00960